Gut microbiome atlas model msp_1019: Fatty acid biosynthesis
Organism: Oxalobacter formigenes 1 (metagenomic species pangenome msp_1019)
41 reactions.
The model file names no subsystems; reactions are grouped by the subsystem or pathway that their identifiers have in BiGG, VMH, KEGG or MetaCyc, so a group may be only a fragment of its pathway.

reaction | equation | compartment | EC | gene rule | PMID
Acetyl-CoA:carbon-dioxide ligase (ADP-forming) | ATP + Acetyl-CoA + H2CO3 <=> ADP + Phosphate + H+ + Malonyl-CoA | cytosol | 6.4.1.2 | - | -
malonyl-ACP:[acyl-carrier-protein] transferase | Malonyl-CoA + ACP <=> CoA + Malonyl-acyl-carrierprotein- | cytosol | 2.3.1.0, 2.3.1.39, 2.3.1.85, 2.3.1.86 | - | -
Octanoyl-[acyl-carrier protein]:malonyl-[acyl-carrier-protein] | H+ + Octanoyl-ACP + Malonyl-acyl-carrierprotein- => CO2 + 3-oxodecanoyl-acp + ACP | cytosol | 2.3.1.41, 2.3.1.85, 2.3.1.86, 2.3.1.179, 2.3.1.180 | - | -
(3R)-3-Hydroxydecanoyl-[acyl-carrier-protein]:NADP+ oxidoreductase | NADPH + H+ + 3-oxodecanoyl-acp => NADP + (R)-3-Hydroxydecanoyl-[acyl-carrier protein] | cytosol | 1.1.1.100, 2.3.1.85, 2.3.1.86 | - | -
(3R)-3-Hydroxybutanoyl-[acyl-carrier-protein] hydro-lyase | (R)-3-Hydroxydecanoyl-[acyl-carrier protein] <=> H2O + (2E)-Decenoyl-[acp] | cytosol | 2.3.1.85, 2.3.1.86, 4.2.1.58, 4.2.1.60, 4.2.1.61 | - | -
Decanoyl-[acyl-carrier protein]:malonyl-CoA | NADH + H+ + (2E)-Decenoyl-[acp] => NAD + Decanoyl-ACP | cytosol | 1.3.1.9, 2.3.1.86 | - | -
Decanoyl-[acyl-carrier protein]:malonyl-[acyl-carrier-protein] | H+ + Decanoyl-ACP + Malonyl-acyl-carrierprotein- => CO2 + 3-oxododecanoyl-acp + ACP | cytosol | 2.3.1.41, 2.3.1.85, 2.3.1.86, 2.3.1.179, 2.3.1.180 | - | -
(3R)-3-Hydroxydodecanoyl-[acyl-carrier-protein]:NADP+ oxidoreductase | NADPH + H+ + 3-oxododecanoyl-acp => NADP + D-3-Hydroxydodecanoyl-[acp] | cytosol | 1.1.1.100, 2.3.1.85, 2.3.1.86 | - | -
(3R)-3-Hydroxybutanoyl-[acyl-carrier-protein] hydro-lyase | D-3-Hydroxydodecanoyl-[acp] <=> H2O + (2E)-Dodecenoyl-[acp] | cytosol | 2.3.1.85, 2.3.1.86, 4.2.1.58, 4.2.1.60, 4.2.1.61 | - | -
Dodecanoyl-[acyl-carrier protein]:malonyl-CoA | NADH + H+ + (2E)-Dodecenoyl-[acp] => NAD + Dodecanoyl-ACP | cytosol | 1.3.1.9, 2.3.1.86 | - | -
dodecanoyl-[acyl-carrier-protein]:malonyl-[acyl-carrier-protein] | H+ + Dodecanoyl-ACP + Malonyl-acyl-carrierprotein- => CO2 + 3-oxotetradecanoyl-acp + ACP | cytosol | 2.3.1.41, 2.3.1.85, 2.3.1.86, 2.3.1.179, 2.3.1.180 | - | -
(3R)-3-Hydroxytetradecanoyl-[acyl-carrier-protein]:NADP+ | NADPH + H+ + 3-oxotetradecanoyl-acp => NADP + HMA | cytosol | 1.1.1.100, 2.3.1.85, 2.3.1.86 | - | -
(3R)-3-Hydroxypalmitoyl-[acyl-carrier-protein] hydro-lyase | HMA <=> H2O + (2E)-Tetradecenoyl-[acp] | cytosol | 2.3.1.85, 2.3.1.86, 4.2.1.61 | - | -
Tetradecanoyl-[acyl-carrier protein]:malonyl-CoA | NADH + H+ + (2E)-Tetradecenoyl-[acp] => NAD + Myristoyl-ACP | cytosol | 1.3.1.9, 2.3.1.86 | - | -
Tetradecanoyl-[acyl-carrier protein]:malonyl-[acyl-carrier-protein] | H+ + Myristoyl-ACP + Malonyl-acyl-carrierprotein- => CO2 + 3-oxohexadecanoyl-acp + ACP | cytosol | 2.3.1.41, 2.3.1.85, 2.3.1.86, 2.3.1.179, 2.3.1.180 | - | -
(3R)-3-Hydroxypalmitoyl-[acyl-carrier-protein]:NADP+ oxidoreductase | NADPH + H+ + 3-oxohexadecanoyl-acp => NADP + R-3-hydroxypalmitoyl-acyl-carrierprotein- | cytosol | 1.1.1.100, 2.3.1.85, 2.3.1.86 | - | -
(3R)-3-Hydroxypalmitoyl-[acyl-carrier-protein] hydro-lyase | R-3-hydroxypalmitoyl-acyl-carrierprotein- <=> H2O + (2E)-Hexadecenoyl-[acp] | cytosol | 2.3.1.85, 2.3.1.86, 4.2.1.61 | - | -
Hexadecanoyl-[acyl-carrier protein]:malonyl-CoA | NADH + H+ + (2E)-Hexadecenoyl-[acp] => NAD + hexadecanoyl-acp | cytosol | 1.3.1.9, 2.3.1.86 | - | -
Hexadecanoyl-[acyl-carrier protein:malonyl-CoA | NADPH + H+ + (2E)-Hexadecenoyl-[acp] => NADP + hexadecanoyl-acp | cytosol | 1.3.1.10, 2.3.1.85 | - | -
Tetradecanoyl-[acyl-carrier protein]:malonyl-CoA | NADPH + H+ + (2E)-Tetradecenoyl-[acp] => NADP + Myristoyl-ACP | cytosol | 1.3.1.10, 2.3.1.85 | - | -
Dodecanoyl-[acyl-carrier protein]: malonyl-CoA | NADPH + H+ + (2E)-Dodecenoyl-[acp] => NADP + Dodecanoyl-ACP | cytosol | 1.3.1.10, 2.3.1.85 | - | -
Decanoyl-[acyl-carrier protein]:malonyl-CoA | NADPH + H+ + (2E)-Decenoyl-[acp] => NADP + Decanoyl-ACP | cytosol | 1.3.1.10, 2.3.1.85 | - | -
butyryl-[acyl-carrier protein]:malonyl-[acyl-carrier-protein] | H+ + Butyryl-ACP + Malonyl-acyl-carrierprotein- => CO2 + 3-Oxohexanoyl-[acp] + ACP | cytosol | 2.3.1.41, 2.3.1.85, 2.3.1.86, 2.3.1.179, 2.3.1.180 | - | -
(3R)-3-Hydroxyhexanoyl-[acyl-carrier-protein]:NADP+ oxidoreductase | NADPH + H+ + 3-Oxohexanoyl-[acp] => NADP + D-3-Hydroxyhexanoyl-[acp] | cytosol | 1.1.1.100, 2.3.1.85, 2.3.1.86 | - | -
(3R)-3-Hydroxybutanoyl-[acyl-carrier-protein] hydro-lyase | D-3-Hydroxyhexanoyl-[acp] <=> H2O + (2E)-Hexenoyl-[acp] | cytosol | 2.3.1.85, 2.3.1.86, 4.2.1.58 | - | -
Hexanoyl-[acyl-carrier protein]:malonyl-CoA | NADH + H+ + (2E)-Hexenoyl-[acp] => NAD + Hexanoyl-ACP | cytosol | 1.3.1.9, 2.3.1.86 | - | -
hexanoyl-[acyl-carrier protein]:malonyl-[acyl-carrier-protein] | H+ + Hexanoyl-ACP + Malonyl-acyl-carrierprotein- => CO2 + 3-oxooctanoyl-acp + ACP | cytosol | 2.3.1.41, 2.3.1.85, 2.3.1.86, 2.3.1.179, 2.3.1.180 | - | -
(3R)-3-Hydroxyoctanoyl-[acyl-carrier-protein]:NADP+ oxidoreductase | NADPH + H+ + 3-oxooctanoyl-acp => NADP + (R)-3-Hydroxyoctanoyl-[acyl-carrier protein] | cytosol | 1.1.1.100, 2.3.1.85, 2.3.1.86 | - | -
(3R)-3-Hydroxybutanoyl-[acyl-carrier-protein] hydro-lyase | (R)-3-Hydroxyoctanoyl-[acyl-carrier protein] <=> H2O + (2E)-Octenoyl-[acp] | cytosol | 2.3.1.85, 2.3.1.86, 4.2.1.58, 4.2.1.59, 4.2.1.61 | - | -
Octanoyl-[acyl-carrier protein]:malonyl-CoA | NADH + H+ + (2E)-Octenoyl-[acp] => NAD + Octanoyl-ACP | cytosol | 1.3.1.9, 2.3.1.86 | - | -
Octanoyl-[acyl-carrier protein]:malonyl-CoA | NADPH + H+ + (2E)-Octenoyl-[acp] => NADP + Octanoyl-ACP | cytosol | 1.3.1.10, 2.3.1.85 | - | -
Hexanoyl-[acyl-carrier protein]:oxoacyl- and enoyl-reducing and | NADPH + H+ + (2E)-Hexenoyl-[acp] => NADP + Hexanoyl-ACP | cytosol | 1.3.1.10, 2.3.1.85 | - | -
Acyl-[acyl-carrier-protein]:malonyl-[acyl-carrier-protein] | H+ + Malonyl-acyl-carrierprotein- + Acetyl-ACP => CO2 + Acetoacetyl-ACP + ACP | cytosol | 2.3.1.41, 2.3.1.85, 2.3.1.86, 2.3.1.179, 2.3.1.180 | - | -
(3R)-3-Hydroxybutanoyl-[acyl-carrier protein]:NADP+ oxidoreductase | NADP + (R)-3-Hydroxybutanoyl-[acyl-carrier protein] <=> NADPH + H+ + Acetoacetyl-ACP | cytosol | 1.1.1.100, 2.3.1.85, 2.3.1.86 | - | -
Palmitate:CoA ligase (AMP-forming) | ATP + CoA + H+ + Palmitate => PPi + AMP + Palmitoyl-CoA | cytosol | 6.2.1.3 | - | -
(3R)-3-Hydroxybutanoyl-[acyl-carrier-protein] hydro-lyase | (R)-3-Hydroxybutanoyl-[acyl-carrier protein] <=> H2O + But-2-enoyl-[acyl-carrier protein] | cytosol | 4.2.1.58 | - | -
Butyryl-[acyl-carrier protein]:malonyl-CoA | NADH + H+ + But-2-enoyl-[acyl-carrier protein] => NAD + Butyryl-ACP | cytosol | 1.3.1.9, 2.3.1.86 | - | -
Butyryl-[acyl-carrier protein]:malonyl-CoA | NADPH + H+ + But-2-enoyl-[acyl-carrier protein] => NADP + Butyryl-ACP | cytosol | 1.3.1.10 | - | -
3oxoacyl-acp reductase (c18:0) | NADPH + H+ + 3-Oxostearoyl-[acp] => NADP + 3-Hydroxystearoyl-[acp] | cytosol | 1.1.1.100 | - | -
3hydroxyacyl-acp dehydratase (c18:0) | H2O + (2E)-Octadecenoyl-[acp] => 3-Hydroxystearoyl-[acp] | cytosol | 4.2.1.- | - | -
rxn07579 | NADH + H+ + (2E)-Octadecenoyl-[acp] => NAD + Stearoyl-[acyl-carrier protein] | cytosol | 1.3.1.- | - | -